Triacylglycerol metabolism TG(10:0/10:0/18:0) (PW007584)

Organism: Saccharomyces cerevisiae S288C
Source: YMDB

Proteins:
Diacylglycerol O-acyltransferase 1 (DGA1, YOR245C, Q08650); Probable 1-acyl-sn-glycerol-3-phosphate acyltransferase (SLC1, YDL052C, P33333); Glycerol-3-phosphate O-acyltransferase 1 (GPT1, YBL011W, P32784); Glycerol-3-phosphate O-acyltransferase 2 (GPT2, YKR067W, P36148); Lysophospholipid acyltransferase (ALE1, YOR175C, Q08548); CTP-dependent diacylglycerol kinase 1 (DGK1, YOR311C, Q12382); Sterol esterase TGL1 (TGL1, YKL140W, P34163); Lipase 2 (TGL2, YDR058C, P54857); Lipase 3 (TGL3, YMR313C, P40308); Lipase 5 (TGL5, YOR081C, Q12043); Lipase 4 (TGL4, YKR089C, P36165); Monoglyceride lipase (YJU3, YKL094W, P28321); Phosphatidic acid phosphohydrolase 1 (PAH1, YMR165C, P32567); Lysophosphatidic acid:oleoyl-CoA acyltransferase 1 (LOA1, YPR139C, Q06508)

Metabolites:
Coenzyme A; CDP; Palmitic acid; Glycerol 3-phosphate; Cytidine triphosphate; Glycerol; cerotic acid; hydron; water; phosphate; PA(16:0/16:1(9Z)); DG(10:0/18:0/0:0); LPA(10:0/0:0); MG(10:0/0:0/0:0); PA(10:0/18:0); TG(10:0/10:0/18:0)

Reactions of these enzymes among the pathway's metabolites:
1. DG(10:0/18:0/0:0) + Cytidine triphosphate => PA(10:0/18:0) + Hydrogen Ion + CDP; enzyme: CTP-dependent diacylglycerol kinase 1 (DGK1)
2. PA(10:0/18:0) + Water => DG(10:0/18:0/0:0) + Phosphate; enzyme: Phosphatidic acid phosphohydrolase 1 (PAH1)
3. DG(10:0/18:0/0:0) + water => hydron + Palmitic acid + MG(10:0/0:0/0:0); enzyme: Lipase 3 (TGL3)
4. MG(10:0/0:0/0:0) + water => Palmitic acid + hydron + Glycerol; enzyme: Monoglyceride lipase (YJU3)